Path2Models BMID000000141741: Fatty acid elongation
Organism: Salmonella enterica subsp. enterica serovar Typhi str. CT18
25 reactions and 13 genes.
The model assigns no subsystems; reactions are grouped by the KEGG pathway of their KEGG reaction, so a group may be only a fragment of its pathway. Arrows are two-way because the pipeline did not curate directions.

1. butanoyl-CoA:acetyl-CoA C-butanoyltransferase (MNXR343_i), EC 2.3.1.155, 2.3.1.16, 2.3.1.9
   CoA + 3-oxohexanoyl-CoA <=> acetyl-CoA(4-) + butanoyl-CoA  (intracellular)
   Genes: STY3164 or STY2621 or STY3578

2. Hexanoyl-CoA:acetyl-CoA C-acyltransferase (MNXR344_i), EC 2.3.1.155, 2.3.1.16, 2.3.1.9
   CoA + 3-oxooctanoyl-CoA <=> acetyl-CoA(4-) + hexanoyl-CoA  (intracellular)
   Genes: STY2621 or STY3578

3. Octanoyl-CoA:acetyl-CoA C-acyltransferase (MNXR345_i), EC 2.3.1.155, 2.3.1.16, 2.3.1.9
   CoA + 3-oxodecanoyl-CoA <=> acetyl-CoA(4-) + octanoyl-CoA(4-)  (intracellular)
   Genes: STY2621 or STY3578

4. Decanoyl-CoA:acetyl-CoA C-acyltransferase (MNXR346_i), EC 2.3.1.155, 2.3.1.16, 2.3.1.9
   CoA + 3-oxolauroyl-CoA <=> acetyl-CoA(4-) + decanoyl-CoA  (intracellular)
   Genes: STY2621 or STY3578

5. Lauroyl-CoA:acetyl-CoA C-acyltransferase (MNXR347_i), EC 2.3.1.155, 2.3.1.16, 2.3.1.9
   CoA + 3-oxotetradecanoyl-CoA <=> acetyl-CoA(4-) + lauroyl-CoA(4-)  (intracellular)
   Genes: STY2621 or STY3578

6. myristoyl-CoA:acetylCoA C-myristoyltransferase (MNXR348_i), EC 2.3.1.155, 2.3.1.16, 2.3.1.9
   CoA + 3-oxopalmitoyl-CoA(4-) <=> acetyl-CoA(4-) + myristoyl-CoA(4-)  (intracellular)
   Genes: STY2621 or STY3578

7. trans-Tetradec-2-enoyl-CoA reductase (MNXR15513_i), EC 1.3.1.38, 1.3.1.8
   H(+) + NADPH + trans-tetradec-2-enoyl-CoA <=> myristoyl-CoA(4-) + NADP(+)  (intracellular)
   Genes: STY0354

8. hexadecanoyl-CoA:NADP+ trans-2-oxidoreductase (MNXR14765_i), EC 1.3.1.38, 1.3.1.8
   H(+) + (E)-hexadec-2-enoyl-CoA + NADPH <=> NADP(+) + palmitoyl-CoA  (intracellular)
   Genes: STY0354

9. trans-Dodec-2-enoyl-CoA reductase (MNXR15466_i), EC 1.3.1.38, 1.3.1.8
   H(+) + NADPH + trans-dodec-2-enoyl-CoA(4-) <=> lauroyl-CoA(4-) + NADP(+)  (intracellular)
   Genes: STY0354

10. trans-Dec-2-enoyl-CoA reductase (MNXR15771_i), EC 1.3.1.38, 1.3.1.8
   H(+) + trans-dec-2-enoyl-CoA + NADPH <=> decanoyl-CoA + NADP(+)  (intracellular)
   Genes: STY0354

11. trans-Oct-2-enoyl-CoA reductase (MNXR11079_i), EC 1.3.1.38, 1.3.1.8
   H(+) + NADPH + trans-oct-2-enoyl-CoA <=> octanoyl-CoA(4-) + NADP(+)  (intracellular)
   Genes: STY0354

12. trans-Hex-2-enoyl-CoA reductase (MNXR11078_i), EC 1.3.1.38, 1.3.1.8
   H(+) + NADPH + trans-hex-2-enoyl-CoA <=> NADP(+) + hexanoyl-CoA  (intracellular)
   Genes: STY0354

13. Palmitoyl-CoA hydrolase (MNXR1988_i), EC 3.1.2.2, 3.1.2.22
   H2O + palmitoyl-CoA <=> H(+) + palmitate + CoA  (intracellular)
   Genes: STY1315 or STY0508 or STY0552 or STY1948 or MetaCyc_GH9O_671_MONOMER or MetaCyc_GH9O_1506_MONOMER or MetaCyc_GH9O_2778_MONOMER

14. (S)-hydroxyhexanoyl-CoA:NAD+ oxidoreductase (MNXR2901_i), EC 1.1.1.211, 1.1.1.35
   H(+) + NADH(2-) + 3-oxohexanoyl-CoA <=> (S)-3-hydroxyhexanoyl-CoA + NAD(+)  (intracellular)
   Genes: STY2620 or STY3577

15. (S)-Hydroxyhexanoyl-CoA hydro-lyase (MNXR1866_i), EC 4.2.1.-, 4.2.1.17, 4.2.1.74
   H2O + trans-hex-2-enoyl-CoA <=> (S)-3-hydroxyhexanoyl-CoA  (intracellular)
   Genes: STY2620 or STY3577

16. (S)-hydroxyoctanoyl-CoA:NAD+ oxidoreductase (MNXR2902_i), EC 1.1.1.211, 1.1.1.35
   H(+) + NADH(2-) + 3-oxooctanoyl-CoA <=> (S)-3-hydroxyoctanoyl-CoA + NAD(+)  (intracellular)
   Genes: STY2620 or STY3577

17. (S)-Hydroxyoctanoyl-CoA hydro-lyase (MNXR1867_i), EC 4.2.1.17, 4.2.1.74
   H2O + trans-oct-2-enoyl-CoA <=> (S)-3-hydroxyoctanoyl-CoA  (intracellular)
   Genes: STY2620 or STY3577

18. (S)-hydroxydecanoyl-CoA:NAD+ oxidoreductase (MNXR2903_i), EC 1.1.1.211, 1.1.1.35
   H(+) + NADH(2-) + 3-oxodecanoyl-CoA <=> (S)-3-hydroxydecanoyl-CoA + NAD(+)  (intracellular)
   Genes: STY2620 or STY3577

19. (S)-Hydroxydecanoyl-CoA hydro-lyase (MNXR1868_i), EC 4.2.1.17, 4.2.1.74
   H2O + trans-dec-2-enoyl-CoA <=> (S)-3-hydroxydecanoyl-CoA  (intracellular)
   Genes: STY2620 or STY3577

20. (S)-3-hydroxydodecanoyl-CoA:NAD+ oxidoreductase (MNXR2904_i), EC 1.1.1.211, 1.1.1.35
   H(+) + NADH(2-) + 3-oxolauroyl-CoA <=> (S)-3-hydroxylauroyl-CoA + NAD(+)  (intracellular)
   Genes: STY2620 or STY3577

21. (S)-3-Hydroxydodecanoyl-CoA hydro-lyase (MNXR1869_i), EC 4.2.1.17, 4.2.1.74
   H2O + trans-dodec-2-enoyl-CoA(4-) <=> (S)-3-hydroxylauroyl-CoA  (intracellular)
   Genes: STY2620 or STY3577

22. (S)-3-Hydroxytetradecanoyl-CoA:NAD+ oxidoreductase (MNXR2905_i), EC 1.1.1.211, 1.1.1.35
   H(+) + NADH(2-) + 3-oxotetradecanoyl-CoA <=> (S)-3-hydroxytetradecanoyl-CoA + NAD(+)  (intracellular)
   Genes: STY2620 or STY3577

23. (S)-3-Hydroxytetradecanoyl-CoA hydro-lyase (MNXR1870_i), EC 4.2.1.17, 4.2.1.74
   H2O + trans-tetradec-2-enoyl-CoA <=> (S)-3-hydroxytetradecanoyl-CoA  (intracellular)
   Genes: STY2620 or STY3577

24. (S)-3-Hydroxyhexadecanoyl-CoA:NAD+ oxidoreductase (MNXR2906_i), EC 1.1.1.211, 1.1.1.35
   H(+) + NADH(2-) + 3-oxopalmitoyl-CoA(4-) <=> NAD(+) + (S)-3-hydroxypalmitoyl-CoA  (intracellular)
   Genes: STY2620 or STY3577

25. (S)-3-Hydroxyhexadecanoyl-CoA hydro-lyase (MNXR1871_i), EC 4.2.1.17, 4.2.1.74
   H2O + (E)-hexadec-2-enoyl-CoA <=> (S)-3-hydroxypalmitoyl-CoA  (intracellular)
   Genes: STY2620 or STY3577

Genes: STY3164, STY2621, STY3578, STY2620, STY3577, STY1315, STY0508, STY0552, STY1948, MetaCyc_GH9O_671_MONOMER, MetaCyc_GH9O_1506_MONOMER, MetaCyc_GH9O_2778_MONOMER, STY0354